A KEGG organism pathway
Organism: Escherichia coli O104:H4 2011C-3493 (EAEC) (Prokaryotes > Bacteria > Enterobacteria > Escherichia)
Genes are placed on KEGG's reference pathway by orthology. The organism may not use every step.

Reaction sequence 1
(1) Ascorbate => L-Ascorbate 6-phosphate. Protein N(pi)-phospho-L-histidine + Ascorbate <=> Protein histidine + L-Ascorbate 6-phosphate (R07671, EC 2.7.1.194). Catalysed by ascorbate PTS system EIIA or EIIAB component: O3K_22180, O3K_22665; ascorbate PTS system EIIB component: O3K_22175, O3K_22670; ascorbate PTS system EIIC component: O3K_22170, ulaA (O3K_22675).
(2) L-Ascorbate 6-phosphate => 3-Dehydro-L-gulonate 6-phosphate. L-Ascorbate 6-phosphate + H2O <=> 3-Dehydro-L-gulonate 6-phosphate (R07677, EC 3.1.1.-). Catalysed by L-ascorbate 6-phosphate lactonase: O3K_22680.
(3) 3-Dehydro-L-gulonate 6-phosphate => L-Xylulose 5-phosphate. 3-Dehydro-L-gulonate 6-phosphate + H+ <=> L-Xylulose 5-phosphate + CO2 (R07125, EC 4.1.1.85). Catalysed by 3-dehydro-L-gulonate-6-phosphate decarboxylase: ulaD (O3K_22660), sgbH (O3K_00945).
(4) L-Xylulose 5-phosphate => L-Ribulose 5-phosphate. L-Ribulose 5-phosphate <=> L-Xylulose 5-phosphate (R03244, EC 5.1.3.22). Catalysed by L-ribulose-5-phosphate 3-epimerase: O3K_22655, O3K_00940.
(5) L-Ribulose 5-phosphate <=> D-Xylulose 5-phosphate (R05850, EC 5.1.3.4). Catalysed by L-ribulose-5-phosphate 4-epimerase: araD (O3K_21250), sgaE (O3K_22650), sgbE (O3K_00935).

Further reactions
UDP-glucose => UDP-glucuronate. UDP-glucose + H2O + 2 NAD+ <=> UDP-glucuronate + 2 NADH + 2 H+ (R00286, EC 1.1.1.22). Catalysed by UDPglucose 6-dehydrogenase: O3K_09275.
beta-D-Glucuronoside => D-Glucuronate. H2O + beta-D-Glucuronoside <=> D-Glucuronate + Alcohol (R01478, EC 3.2.1.31). Catalysed by beta-glucuronidase: O3K_12150.
D-Glucarate <=> 5-Dehydro-4-deoxy-D-glucarate. D-Glucarate <=> 5-Dehydro-4-deoxy-D-glucarate + H2O (R02752, EC 4.2.1.40). Catalysed by glucarate dehydratase: O3K_05575.
5-Dehydro-4-deoxy-D-glucarate <=> 2-Hydroxy-3-oxopropanoate + Pyruvate. 5-Dehydro-4-deoxy-D-glucarate <=> Pyruvate + 2-Hydroxy-3-oxopropanoate (R02754, EC 4.1.2.20). Catalysed by 2-dehydro-3-deoxyglucarate aldolase: O3K_03315.
2-Hydroxy-3-oxopropanoate + Pyruvate <=> 2-Dehydro-3-deoxy-D-glucarate (R03277, EC 4.1.2.20). Catalysed by 2-dehydro-3-deoxyglucarate aldolase: O3K_03315.
D-Glucarate <=> 2-Dehydro-3-deoxy-D-glucarate. D-Glucarate <=> 2-Dehydro-3-deoxy-D-glucarate + H2O (R08056, EC 4.2.1.40). Catalysed by glucarate dehydratase: O3K_05575.
L-Galactonate => D-Tagaturonate. L-Galactonate + NAD+ <=> D-Tagaturonate + NADH + H+ (R12146, EC 1.1.1.414). Catalysed by L-galactonate 5-dehydrogenase: O3K_21750.
3-Dehydro-L-gulonate <=> (4R,5S)-4,5,6-Trihydroxy-2,3-dioxohexanoate. 3-Dehydro-L-gulonate + NAD+ <=> (4R,5S)-4,5,6-Trihydroxy-2,3-dioxohexanoate + NADH + H+ (R02637, EC 1.1.1.130). Catalysed by 3-dehydro-L-gulonate 2-dehydrogenase: O3K_00975.
3-Dehydro-L-gulonate <=> (4R,5S)-4,5,6-Trihydroxy-2,3-dioxohexanoate. 3-Dehydro-L-gulonate + NADP+ <=> (4R,5S)-4,5,6-Trihydroxy-2,3-dioxohexanoate + NADPH + H+ (R02639, EC 1.1.1.130). Catalysed by 3-dehydro-L-gulonate 2-dehydrogenase: O3K_00975.
D-Galactarate <=> 5-Dehydro-4-deoxy-D-glucarate. D-Galactarate <=> 5-Dehydro-4-deoxy-D-glucarate + H2O (R05608, EC 4.2.1.42). Catalysed by galactarate dehydratase: O3K_03305.
3-Dehydro-L-gulonate => 3-Dehydro-L-gulonate 6-phosphate. 3-Dehydro-L-gulonate + ATP <=> 3-Dehydro-L-gulonate 6-phosphate + ADP (R07127, EC 2.7.1.53). Catalysed by L-xylulokinase: O3K_00950.

Name of this pathway: Ascorbate and aldarate metabolism - Escherichia coli O104:H4 2011C-3493 (EAEC)
KEGG pathway esl00053
Class: Metabolism > Carbohydrate metabolism

Modules complete in this genome
Ascorbate degradation, ascorbate => D-xylulose-5P (M00550)
